One subsystem of 1-D-2-2s-3 (bnsb-lab-iith/NAViFluX), a genome-scale metabolic model of Aspergillus fumigatus Af293: 5 reactions and 6 genes.
The model file names no subsystems; reactions are grouped by the subsystem or pathway that their identifiers have in BiGG, VMH, KEGG or MetaCyc, so a group may be only a fragment of its pathway.

reaction | equation | compartment | EC | gene rule | PMID
lauroyl-CoA:electron-transfer flavoprotein 2,3-oxidoreductase | FAD + lauroyl-CoA -> FADH2 + trans-dodec-2-enoyl-CoA | mitochondrion | 1.3.3.6, 1.3.8.7, 1.3.8.8, 1.3.99.- | AFUA_7G06510 | -
glutaryl-CoA:electron-transfer flavoprotein 2,3-oxidoreductase (decarboxylating) | FAD + glutaryl-CoA <-> CO2 + FADH2 + Crotonoyl-CoA | mitochondrion | 1.3.8.6 | AFUA_3G06040 | -
(S)-3-hydroxybutanoyl-CoA hydro-lyase | H2O + Crotonoyl-CoA <-> (S)-3-Hydroxybutanoyl-CoA | mitochondrion | 4.2.1.17 | echA or AFUA_3G14520 | -
acetyl-CoA:acetyl-CoA C-acetyltransferase | 2 acetyl-CoA -> coenzyme A + acetoacetyl-CoA | cytosol | 2.3.1.9, 2.3.1.16 | erg10B or erg10 | -
acetyl-CoA:acetyl-CoA C-acetyltransferase | 2 acetyl-CoA -> coenzyme A + acetoacetyl-CoA | mitochondrion | 2.3.1.9, 2.3.1.16 | erg10B or erg10 | -

Genes: echA, AFUA_3G14520, AFUA_7G06510, AFUA_3G06040, erg10B, erg10

Subsystem: Fatty Acid Degradation